Glutamate metabolism in Blastococcus massiliensis AP3
Subsystem of AGORA 1.03 Blastococcus massiliensis AP3, a genome-scale metabolic model of Blastococcus massiliensis AP3. It holds 8 reactions and 12 genes.

1. glutamate racemase (GLUR), EC 5.1.1.3
   D-Glutamate <-> L-glutamate(1-)  (cytosol)
   Genes: g.208017.CDS.392 or g.208017.CDS.3652

2. Glutamine Synthetase (GLNS), EC 6.3.1.2
   ATP + L-glutamate(1-) + Ammonium -> ADP + L-glutamine + H+ + phosphate  (cytosol)
   Genes: g.208017.CDS.217 or g.208017.CDS.554

3. glutaminase (GLUN), EC 1.4.1.13, 1.4.7.1, 3.5.1.2
   L-glutamine + H2O -> L-glutamate(1-) + Ammonium  (cytosol)
   Genes: (g.208017.CDS.3064 or g.208017.CDS.3075) or g.208017.CDS.404

4. glutamate dehydrogenase (NAD) (GLUDxi), EC 1.4.1.2, 1.4.1.3, 1.4.1.4
   L-glutamate(1-) + H2O + NAD+ -> 2-Oxoglutarate + H+ + NADH + Ammonium  (cytosol)
   Genes: g.208017.CDS.2004

5. glutamate dehydrogenase (NADP) (GLUDy), EC 1.4.1.13, 1.4.1.3, 1.4.1.4
   L-glutamate(1-) + H2O + NADP+ <-> 2-Oxoglutarate + H+ + NADPH + Ammonium  (cytosol)
   Genes: g.208017.CDS.2345

6. L-Glutamate:NADP+ oxidoreductase (transaminating) (GLUOX)
   2 L-glutamate(1-) + NADP+ <-> 2-Oxoglutarate + L-glutamine + H+ + NADPH  (cytosol)
   Genes: g.208017.CDS.907 and g.208017.CDS.798

7. 1-pyrroline-5-carboxylate dehydrogenase (P5CD), EC 1.2.1.88, 1.5.1.12
   1-Pyrroline-5-carboxylate + 2 H2O + NAD+ -> L-glutamate(1-) + H+ + NADH  (cytosol)
   Genes: g.208017.CDS.690

8. 1-pyrroline-5-carboxylate dehydrogenase (PUTA3), EC 1.2.1.88, 1.5.1.12
   L-Glutamate 5-semialdehyde + H2O + NAD+ -> L-glutamate(1-) + 2 H+ + NADH  (cytosol)
   Genes: g.208017.CDS.690

Genes: g.208017.CDS.217, g.208017.CDS.554, g.208017.CDS.2004, g.208017.CDS.2345, g.208017.CDS.3064, g.208017.CDS.3075, g.208017.CDS.404, g.208017.CDS.907, g.208017.CDS.798, g.208017.CDS.392, g.208017.CDS.3652, g.208017.CDS.690